Nucleotide interconversion in Escherichia coli DEC3B
Subsystem of AGORA2 Escherichia coli DEC3B, a genome-scale metabolic model of Escherichia coli DEC3B, version 2.01. It holds 85 reactions and 71 genes.

1. 2,3-Cyclic UMP 3-nucleotidohydrolase, EC 3.1.4.16
   2,3-cyclic UMP(1-) + Water => 3-UMP(2-) + proton  (cytosol)
   Genes: BE79_RS01485

2. 2,3-Cyclic CMP 3-nucleotidohydrolase, EC 3.1.4.16
   2,3-Cyclic CMP + Water => 3-cmp + proton  (cytosol)
   Genes: BE79_RS01485

3. 2,3-Cyclic AMP 3-nucleotidohydrolase, EC 3.1.4.16
   2,3-Cyclic AMP + Water => 3-AMP(2-) + proton  (cytosol)
   Genes: BE79_RS01485

4. 2,3-Cyclic GMP 3-nucleotidohydrolase, EC 3.1.4.16
   2,3-Cyclic GMP + Water => 3-GMP + proton  (cytosol)
   Genes: BE79_RS01485

5. Adenylate Kinase, EC 2.7.4.3
   AMP + ATP <=> 2 ADP  (cytosol)
   Genes: 868144.3.388_17.peg

6. adenylate kinase (Inorganic triphosphate), EC 2.7.4.3
   AMP + triphosphate(5-) <=> ADP + Diphosphate  (cytosol)
   Genes: WP_001220233.1 or BE79_RS22985

7. Adentylate Kinase (GTP), EC 2.7.4.10, 2.7.4.4
   AMP + GTP <=> ADP + GDP  (cytosol)
   Genes: 868144.3.388_17.peg

8. Adenylate Cyclase, EC 4.6.1.1
   ATP => 3,5-cyclic AMP(1-) + Diphosphate  (cytosol)
   Genes: (WP_000281680.1 or BE79_RS07295 or BE79_RS03400) or (BE79_RS07295 or WP_000281680.1 or BE79_RS03400)

9. 3, 5-Cyclic-Nucleotide Phosphodiesterase, EC 3.1.4.17, 3.1.4.53
   3,5-cyclic AMP(1-) + Water => AMP + proton  (cytosol)
   Genes: BE79_RS07375

10. ADPribose Diphosphatase, EC 3.6.1.13
   ADPribose + Water => AMP + 2 proton + alpha-D-Ribose 5-phosphate  (cytosol)
   Genes: BE79_RS07365 or WP_000917117.1

11. AMP nucleosidase, EC 3.2.2.4
   AMP + Water => Adenine + alpha-D-Ribose 5-phosphate  (cytosol)
   Genes: BE79_RS12655 or WP_001060244.1

12. adenine deaminase, EC 3.5.4.2
   Adenine + Water + proton => Hypoxanthine + Ammonium  (cytosol)
   Genes: WP_001065705.1 or BE79_RS04075

13. hypoxanthine dehydrogenase, EC 1.17.1.4
   Water + Hypoxanthine + Nicotinamide adenine dinucleotide => proton + Nicotinamide adenine dinucleotide - reduced + Xanthine  (cytosol)
   Genes: BE79_RS23950 or BE79_RS08215 or BE79_RS08210 or BE79_RS08205

14. Purine-Nucleoside Phosphorylase (Xanthosine), EC 2.4.2.-, 2.4.2.1
   hydrogenphosphate + xanthosine <=> alpha-D-Ribose 1-phosphate + Xanthine  (cytosol)
   Genes: BE79_RS00780 or WP_000224877.1

15. Purine-Nucleoside Phosphorylase (Adenosine), EC 2.4.2.1
   Adenosine + hydrogenphosphate <=> Adenine + alpha-D-Ribose 1-phosphate  (cytosol)
   Genes: BE79_RS00780 or WP_000224877.1

16. Ap4A hydrolase, EC 3.6.1.41
   P(1),P(4)-bis(5-adenosyl) tetraphosphate(4-) + Water => 2 ADP + 2 proton  (cytosol)
   Genes: BE79_RS00450

17. 3, 5-Bisphosphate Nucleotidase, EC 3.1.3.7, 3.1.3.97
   Water + adenosine 3,5-bismonophosphate(4-) => AMP + hydrogenphosphate  (cytosol)
   Genes: BE79_RS01480

18. 3,5-Cyclic-nucleotide 5-nucleotidohydrolase
   3,5-Cyclic nucleotide + Water <=> Nucleoside 5-phosphate  (cytosol)
   Genes: BE79_RS07375

19. ATPcytidine 5-Phosphotransferase, EC 2.7.1.213, 2.7.1.48
   ATP + Cytidine => ADP + CMP + proton  (cytosol)
   Genes: BE79_RS12260 or WP_001295424.1 or (BE79_RS08575 or WP_000808389.1)

20. cytidine kinase (GTP), EC 2.7.1.213, 2.7.1.48
   Cytidine + GTP => CMP + GDP + proton  (cytosol)
   Genes: BE79_RS12260 or WP_001295424.1 or (WP_000808389.1 or BE79_RS08575)

21. Cytidylate Kinase (CMP), EC 2.7.4.14, 2.7.4.25
   ATP + CMP <=> ADP + CDP  (cytosol)
   Genes: BE79_RS20775 or WP_000125016.1

22. adenylate kinase (CTP)
   AMP + CTP <=> ADP + CDP  (cytosol)
   Genes: 868144.3.388_17.peg

23. Nucleoside-Diphosphate Kinase (ATP:CDP), EC 2.7.4.6
   ATP + CDP <=> ADP + CTP  (cytosol)
   Genes: BE79_RS09935 or WP_000963837.1

24. dCTP deaminase, EC 3.5.4.13
   CTP + Water + proton => Ammonium + UTP  (cytosol)
   Genes: BE79_RS12265 or WP_001234777.1

25. CTP Synthase (NH3), EC 6.3.4.2
   ATP + Ammonium + UTP => ADP + CTP + 2 proton + hydrogenphosphate  (cytosol)
   Genes: BE79_RS08690 or (WP_000207678.1 or BE79_RS06715)

26. ribonucleoside-triphosphate reductase (CTP), EC 1.17.4.2
   CTP + Reduced thioredoxin => dCTP + Water + Oxidized thioredoxin  (cytosol)
   Genes: BE79_RS01380

27. adenylate kinase (dCTP)
   AMP + dCTP <=> ADP + dCDP  (cytosol)
   Genes: 868144.3.388_17.peg

28. Cytidylate Kinase (dCMP), EC 2.7.4.13, 2.7.4.14, 2.7.4.25
   ATP + dCMP <=> ADP + dCDP  (cytosol)
   Genes: BE79_RS20775 or WP_000125016.1

29. Nucleoside-Diphosphate Kinase (ATP:dCDP), EC 2.7.4.6
   ATP + dCDP <=> ADP + dCTP  (cytosol)
   Genes: BE79_RS09935 or WP_000963837.1

30. dCTP deaminase, EC 3.5.4.13
   dCTP + Water + proton => dUTP + Ammonium  (cytosol)
   Genes: WP_001234777.1 or BE79_RS12265

31. adenylate kinase (dUTP)
   AMP + dUTP <=> ADP + dUDP  (cytosol)
   Genes: 868144.3.388_17.peg

32. Nucleoside-Diphosphate Kinase (ATP:dUDP), EC 2.7.4.6
   ATP + dUDP <=> ADP + dUTP  (cytosol)
   Genes: BE79_RS09935 or WP_000963837.1

33. ATP:dUMP Phosphotransferase, EC 3.2.1.18
   ATP + dUMP <=> ADP + dUDP  (cytosol)
   Genes: WP_001301691.1 or BE79_RS04365 or BE79_RS02060

34. UTPcytidine 5-phosphotransferase, EC 2.7.1.48
   Cytidine + UTP => CMP + proton + UDP  (cytosol)
   Genes: BE79_RS12260 or WP_001295424.1 or (WP_000808389.1 or BE79_RS08575)

35. Nucleoside-Diphosphate Kinase (ATP:UDP), EC 2.7.4.6
   ATP + UDP <=> ADP + UTP  (cytosol)
   Genes: 868144.3.3450_16.peg

36. ribonucleoside-triphosphate reductase (UTP), EC 1.17.4.2
   Reduced thioredoxin + UTP => dUTP + Water + Oxidized thioredoxin  (cytosol)
   Genes: BE79_RS01380

37. Uridine triphosphate:AMP phosphotransferase, EC 2.7.4.10
   AMP + UTP <=> ADP + UDP  (cytosol)
   Genes: 868144.3.388_17.peg

38. Ribonucleoside-Diphosphate Reductase (CDP), EC 1.17.4.1
   CDP + Reduced thioredoxin => dCDP + Water + Oxidized thioredoxin  (cytosol)
   Genes: BE79_RS11255 or (BE79_RS09210 and BE79_RS09205 and BE79_RS09215) or BE79_RS11260

39. Deoxyguanylate Kinase (dGMP:ATP), EC 2.7.4.12, 2.7.4.13, 2.7.4.8
   ATP + dGMP <=> ADP + dGDP  (cytosol)
   Genes: (BE79_RS02060 or BE79_RS04365 or WP_001301691.1) or (BE79_RS02060 or WP_001301691.1 or BE79_RS04365)

40. adenylate kinase (dGTP)
   AMP + dGTP <=> ADP + dGDP  (cytosol)
   Genes: 868144.3.388_17.peg

41. Nucleoside-Diphosphate Kinase (ATP:dGDP), EC 2.7.4.6
   ATP + dGDP <=> ADP + dGTP  (cytosol)
   Genes: BE79_RS09935 or WP_000963837.1

42. Deoxyuridine Kinase (ATP:Deoxyuridine), EC 2.7.1.145, 2.7.1.21
   ATP + Deoxyuridine => ADP + dUMP + proton  (cytosol)
   Genes: (BE79_RS17435 or WP_000068079.1) or WP_001173673.1

43. Thymidylate Synthase, EC 2.1.1.45
   dUMP + 5,10-Methylenetetrahydrofolate => 7,8-Dihydrofolate + dTMP  (cytosol)
   Genes: 868144.3.3772_20.peg

44. DTMP Kinase, EC 2.7.4.12, 2.7.4.13, 2.7.4.9
   ATP + dTMP => ADP + dTDP  (cytosol)
   Genes: BE79_RS18475 or WP_001256997.1

45. adenylate kinase (dTTP)
   AMP + dTTP <=> ADP + dTDP  (cytosol)
   Genes: 868144.3.388_17.peg

46. Nucleoside-Diphosphate Kinase (ATP:dTDP), EC 2.7.4.6
   ATP + dTDP <=> ADP + dTTP  (cytosol)
   Genes: BE79_RS09935 or WP_000963837.1

47. Deoxyuridine Phosphorylase, EC 2.4.2.1, 2.4.2.2, 2.4.2.3, 2.4.2.4
   Deoxyuridine + hydrogenphosphate <=> 2-Deoxy-D-ribose 1-phosphate + uracil  (cytosol)
   Genes: BE79_RS00780 or WP_000224877.1

48. guanosine-5-triphosphate,3-diphosphate diphosphatase, EC 3.6.1.40
   Guanosine 3-diphosphate 5-triphosphate + Water => proton + hydrogenphosphate + Guanosine 3,5-bis(diphosphate)  (cytosol)
   Genes: WP_001295254.1 or BE79_RS03550

49. guanosine-3,5-bis(diphosphate) 3-diphosphatase, EC 3.1.7.2
   Water + Guanosine 3,5-bis(diphosphate) => GDP + Diphosphate  (cytosol)
   Genes: BE79_RS08670 or BE79_RS04355

50. Inosine hydrolase, EC 3.2.2.8
   Water + Inosine => Hypoxanthine + D-ribose  (cytosol)
   Genes: BE79_RS00560 or BE79_RS11575

51. Nucleoside-Diphosphate Kinase (ATP:GDP), EC 2.7.4.6
   ATP + GDP <=> ADP + GTP  (cytosol)
   Genes: BE79_RS09935 or WP_000963837.1

52. Nucleoside-Diphosphate Kinase (ATP:DIDP), EC 2.7.4.6
   ATP + dIDP <=> ADP + dITP(4-)  (cytosol)
   Genes: WP_000963837.1

53. ATP:nucleoside-phosphate phosphotransferase
   ATP + Nucleoside phosphate <=> ADP + Nucleoside diphosphate  (cytosol)
   Genes: WP_001301691.1 or BE79_RS04365 or BE79_RS02060

54. 5-Nucleotidase (dAMP), EC 3.1.3.5, 3.1.3.89
   dAMP(2-) + Water => 2-deoxyadenosine + hydrogenphosphate  (cytosol)
   Genes: BE79_RS22955

55. Deoxyadenosine Deaminase, EC 3.5.4.4
   2-deoxyadenosine + Water + proton => Deoxyinosine + Ammonium  (cytosol)
   Genes: BE79_RS14715 or WP_000567512.1

56. 5-Nucleotidase (AMP), EC 3.1.3.5
   AMP + Water => Adenosine + hydrogenphosphate  (cytosol)
   Genes: BE79_RS22955

57. Adenosine Kinase, EC 2.7.1.20, 2.7.1.74
   Adenosine + ATP => ADP + AMP + proton  (cytosol)
   Genes: BE79_RS00210 or WP_001269520.1

58. 5-Nucleotidase (dGMP), EC 3.1.3.5, 3.1.3.89
   dGMP + Water => Deoxyguanosine + hydrogenphosphate  (cytosol)
   Genes: BE79_RS22955

59. 3, 5-Cyclic-Nucleotide Phosphodiesterase, EC 3.1.4.17, 3.1.4.35
   3,5-cyclic GMP(1-) + Water => GMP + proton  (cytosol)
   Genes: BE79_RS07375

60. Guanylate Kinase (GMP:ATP), EC 2.7.4.8
   ATP + GMP <=> ADP + GDP  (cytosol)
   Genes: (BE79_RS02060 or WP_001301691.1 or BE79_RS04365) or (BE79_RS02060 or WP_001301691.1 or BE79_RS04365)

61. guanylate kinase (GMPdATP), EC 2.7.4.8
   dATP + GMP <=> dADP + GDP  (cytosol)
   Genes: WP_001301691.1 or BE79_RS04365 or BE79_RS02060

62. adenylate kinase (dATP)
   AMP + dATP <=> ADP + dADP  (cytosol)
   Genes: 868144.3.388_17.peg

63. Nucleoside-Diphosphate Kinase (ATP:dADP), EC 2.7.4.6
   ATP + dADP <=> ADP + dATP  (cytosol)
   Genes: BE79_RS09935 or WP_000963837.1

64. ATP:AMP Phosphotransferase Ec:2.7.4.11
   ATP + dAMP(2-) <=> ADP + dADP  (cytosol)
   Genes: BE79_RS22985 or WP_001220233.1

65. GMP Reductase, EC 1.7.1.7
   GMP + 2 proton + Nicotinamide adenine dinucleotide phosphate - reduced => IMP + Nicotinamide adenine dinucleotide phosphate + Ammonium  (cytosol)
   Genes: 868144.3.5581.peg

66. Adenylosuccinate Synthase, EC 6.3.4.4
   L-aspartate + GTP + IMP => N6-(1,2-Dicarboxyethyl)-AMP + GDP + 2 proton + hydrogenphosphate  (cytosol)
   Genes: 868144.3.5252.peg

67. IMP Dehydrogenase, EC 1.1.1.205
   Water + IMP + Nicotinamide adenine dinucleotide => proton + Nicotinamide adenine dinucleotide - reduced + Xanthosine 5-phosphate  (cytosol)
   Genes: 868144.3.3439_19.peg

68. GMP Synthase, EC 6.3.5.2
   ATP + L-glutamine + Water + Xanthosine 5-phosphate => AMP + L-glutamate + GMP + 2 proton + Diphosphate  (cytosol)
   Genes: 868144.3.3440_17.peg

69. 5-Nucleotidase (GMP), EC 3.1.3.5
   GMP + Water => Guanosine + hydrogenphosphate  (cytosol)
   Genes: BE79_RS22955

70. Guanosine ribohydrolase, EC 3.2.2.1
   Guanosine + Water => Guanine + D-ribose  (cytosol)
   Genes: BE79_RS11575 or BE79_RS00560

71. guanosine kinase, EC 2.7.1.73
   ATP + Guanosine => ADP + GMP + proton  (cytosol)
   Genes: BE79_RS22970

72. Guanosine Aminohydrolase, EC 3.5.4.15
   Guanosine + Water + proton <=> Ammonium + xanthosine  (cytosol)
   Genes: BE79_RS12450

73. Xanthosine hydrolase, EC 3.2.2.8
   Water + xanthosine => D-ribose + Xanthine  (cytosol)
   Genes: BE79_RS11575 or BE79_RS00560

74. 5-Nucleotidase (XMP), EC 3.1.3.5
   Water + Xanthosine 5-phosphate => hydrogenphosphate + xanthosine  (cytosol)
   Genes: BE79_RS22955

75. Ribonucleoside-Diphosphate Reductase (ADP), EC 1.17.4.1
   ADP + Reduced thioredoxin => dADP + Water + Oxidized thioredoxin  (cytosol)
   Genes: BE79_RS11255 or (BE79_RS09210 and BE79_RS09205 and BE79_RS09215) or BE79_RS11260

76. Ribonucleoside-Diphosphate Reductase (GDP), EC 1.17.4.1
   GDP + Reduced thioredoxin => dGDP + Water + Oxidized thioredoxin  (cytosol)
   Genes: BE79_RS11255 or (BE79_RS09210 and BE79_RS09205 and BE79_RS09215) or BE79_RS11260

77. Ribonucleoside-Diphosphate Reductase (UDP), EC 1.17.4.1
   Reduced thioredoxin + UDP => dUDP + Water + Oxidized thioredoxin  (cytosol)
   Genes: BE79_RS11255 or (BE79_RS09210 and BE79_RS09215 and BE79_RS09205) or BE79_RS11260

78. ribonucleoside-triphosphate reductase (ATP), EC 1.17.4.2
   ATP + Reduced thioredoxin => dATP + Water + Oxidized thioredoxin  (cytosol)
   Genes: BE79_RS01380

79. ribonucleoside-triphosphate reductase (GTP), EC 1.17.4.2
   GTP + Reduced thioredoxin => dGTP + Water + Oxidized thioredoxin  (cytosol)
   Genes: BE79_RS01380

80. Sulfate Adenylyltransferase, EC 2.7.7.4
   ATP + proton + sulfate => 5-adenylyl sulfate(2-) + Diphosphate  (cytosol)
   Genes: 868144.3.3687_9.peg or 868144.3.3688_10.peg

81. Adenylyl-Sulfate Kinase, EC 2.7.1.25
   5-adenylyl sulfate(2-) + ATP => ADP + proton + Phosphoadenosine phosphosulfate  (cytosol)
   Genes: 868144.3.3686.peg

82. Thymidine Kinase (ATP:Thymidine), EC 2.7.1.145, 2.7.1.21
   ATP + Thymidine => ADP + dTMP + proton  (cytosol)
   Genes: (WP_000068079.1 or BE79_RS17435) or WP_001173673.1

83. UMP Kinase, EC 2.7.4.14, 2.7.4.22, 2.7.4.4
   ATP + UMP <=> ADP + UDP  (cytosol)
   Genes: (WP_001220233.1 or BE79_RS22985) or (BE79_RS04365 or WP_001301691.1 or BE79_RS02060)

84. ITPcytidine 5-phosphotransferase, EC 2.7.4.14
   Cytidine + ITP(3-) => CMP + proton + IDP(3-)  (cytosol)
   Genes: (BE79_RS20775 or WP_000125016.1) or (WP_000808389.1 or BE79_RS08575)

85. Nucleoside-Diphosphate Kinase (ATP:IDP), EC 2.7.4.6
   ATP + IDP(3-) <=> ADP + ITP(3-)  (cytosol)
   Genes: BE79_RS09935 or WP_000963837.1